Naphthalene degradation in Lactobacillus apis
Subsystem of Lactobacillus apis strain R-53131 (Tjmoutinho/Lactobacillus), a genome-scale metabolic model of Lactobacillus apis. It holds 5 reactions and 1 gene.
The model file names no subsystems; reactions are grouped by the subsystem or pathway that their identifiers have in BiGG, VMH, KEGG or MetaCyc, so a group may be only a fragment of its pathway.

1. rxn04723 (rxn04723_c), EC 1.2.1.-
   H2O + NAD + 3-Methylsalicylaldehyde <-> NADH + 2 H+ + 3-Methylsalicylate  (cytosol)
   Genes: 303541_._4_._peg_._1338

2. rxn04737 (rxn04737_c), EC 1.2.1.-
   H2O + NAD + 2-Naphthaldehyde <-> NADH + 2 H+ + 2-Naphthoic acid  (cytosol)
   Genes: 303541_._4_._peg_._1338

3. rxn04727 (rxn04727_c), EC 1.2.1.-
   H2O + NAD + 1-Naphthaldehyde <-> NADH + 2 H+ + 1-Naphthoic acid  (cytosol)
   Genes: 303541_._4_._peg_._1338

4. salicylaldehyde:NAD+ oxidoreductase (rxn02107_c), EC 1.2.1.-, 1.2.1.65
   H2O + NAD + Salicylaldehyde <-> NADH + 2 H+ + SALC  (cytosol)
   Genes: 303541_._4_._peg_._1338

5. rxn04744 (rxn04744_c), EC 1.2.1.-
   H2O + NAD + 4-Hydroxymethylsalicylaldehyde <-> NADH + 2 H+ + 4-Hydroxymethylsalicylate  (cytosol)
   Genes: 303541_._4_._peg_._1338